# Biosynthesis of cofactors - Lactiplantibacillus pentosus
KEGG pathway lpg01240
Organism: Lactiplantibacillus pentosus (Prokaryotes > Bacteria > Bacilli > Lactiplantibacillus)
Projected from a reference pathway through KEGG orthologs, so not all of it need apply to this organism.
Class: Pathway map

## Riboflavin biosynthesis, plants and bacteria, GTP => riboflavin/FMN/FAD (module M00125, complete in this genome)
1) GTP => 2,5-Diamino-6-(5-phospho-D-ribosylamino)pyrimidin-4(3H)-one. GTP + 4 H2O <=> Formate + 2,5-Diamino-6-(5-phospho-D-ribosylamino)pyrimidin-4(3H)-one + 2 Orthophosphate (R00425, EC 3.5.4.25). Catalysed by 3,4-dihydroxy 2-butanone 4-phosphate synthase / GTP cyclohydrolase II: BB562_10225.
2) 2,5-Diamino-6-(5-phospho-D-ribosylamino)pyrimidin-4(3H)-one => 5-Amino-6-(5'-phosphoribosylamino)uracil. 2,5-Diamino-6-(5-phospho-D-ribosylamino)pyrimidin-4(3H)-one + H2O <=> 5-Amino-6-(5'-phosphoribosylamino)uracil + Ammonia (R03459, EC 3.5.4.26). Catalysed by diaminohydroxyphosphoribosylaminopyrimidine deaminase / 5-amino-6-(5-phosphoribosylamino)uracil reductase: BB562_10235.
3) 5-Amino-6-(5'-phosphoribosylamino)uracil => 5-Amino-6-(5'-phospho-D-ribitylamino)uracil. 5-Amino-6-(5'-phospho-D-ribitylamino)uracil + NADP+ <=> 5-Amino-6-(5'-phosphoribosylamino)uracil + NADPH + H+ (R03458, EC 1.1.1.193). Catalysed by diaminohydroxyphosphoribosylaminopyrimidine deaminase / 5-amino-6-(5-phosphoribosylamino)uracil reductase: BB562_10235.
4) 5-Amino-6-(5'-phospho-D-ribitylamino)uracil => 5-Amino-6-(1-D-ribitylamino)uracil. 5-Amino-6-(5'-phospho-D-ribitylamino)uracil + H2O <=> 5-Amino-6-(1-D-ribitylamino)uracil + Orthophosphate (R07280, EC 3.1.3.104). Catalysed by FMN hydrolase / 5-amino-6-(5-phospho-D-ribitylamino)uracil phosphatase: BB562_03270; 5-amino-6-(5-phospho-D-ribitylamino)uracil phosphatase: BB562_08830.
5) New starting compound: D-Ribulose 5-phosphate => L-3,4-Dihydroxybutan-2-one 4-phosphate. D-Ribulose 5-phosphate <=> L-3,4-Dihydroxybutan-2-one 4-phosphate + Formate (R07281, EC 4.1.99.12). Catalysed by 3,4-dihydroxy 2-butanone 4-phosphate synthase / GTP cyclohydrolase II: BB562_10225.
6) 5-Amino-6-(1-D-ribitylamino)uracil + L-3,4-Dihydroxybutan-2-one 4-phosphate => 6,7-Dimethyl-8-(D-ribityl)lumazine. 5-Amino-6-(1-D-ribitylamino)uracil + L-3,4-Dihydroxybutan-2-one 4-phosphate <=> 6,7-Dimethyl-8-(D-ribityl)lumazine + 2 H2O + Orthophosphate (R04457, EC 2.5.1.78). Catalysed by 6,7-dimethyl-8-ribityllumazine synthase: BB562_10220.
7) 6,7-Dimethyl-8-(D-ribityl)lumazine => Riboflavin. 2 6,7-Dimethyl-8-(D-ribityl)lumazine <=> Riboflavin + 5-Amino-6-(1-D-ribitylamino)uracil (R00066, EC 2.5.1.9). Catalysed by riboflavin synthase: BB562_10230.
8) Riboflavin => FMN. ATP + Riboflavin <=> ADP + FMN (R00549, EC 2.7.1.26). Catalysed by riboflavin kinase / FMN adenylyltransferase: BB562_07570, BB562_12835.
9) FMN => FAD. ATP + FMN <=> Diphosphate + FAD (R00161, EC 2.7.7.2). Catalysed by riboflavin kinase / FMN adenylyltransferase: BB562_07570, BB562_12835.

## Pyrimidine ribonucleotide biosynthesis, UMP => UDP/UTP,CDP/CTP (module M00052, complete in this genome)
1) UMP <=> UDP. ATP + UMP <=> ADP + UDP (R00158, EC 2.7.4.22). Catalysed by uridylate kinase: BB562_07470.
2) UDP <=> UTP. ATP + UDP <=> ADP + UTP (R00156, EC 2.7.4.6). Catalysed by nucleoside-diphosphate kinase: BB562_01100.
3) UTP => CTP. ATP + UTP + Ammonia <=> ADP + Orthophosphate + CTP (R00571, EC 6.3.4.2). Catalysed by CTP synthase: BB562_14575. Alternatively: ATP + UTP + L-Glutamine + H2O <=> ADP + Orthophosphate + CTP + L-Glutamate (R00573, EC 6.3.4.2). Catalysed by CTP synthase: BB562_14575.
4) CTP <=> CDP. ATP + CDP <=> ADP + CTP (R00570, EC 2.7.4.6). Catalysed by nucleoside-diphosphate kinase: BB562_01100.

## Coenzyme A biosynthesis, pantothenate => CoA (module M00120, complete in this genome)
1) Pantothenate => D-4'-Phosphopantothenate. ATP + Pantothenate <=> ADP + D-4'-Phosphopantothenate (R03018, EC 2.7.1.33). Catalysed by type I pantothenate kinase: BB562_12575.
2) D-4'-Phosphopantothenate => (R)-4'-Phosphopantothenoyl-L-cysteine. CTP + D-4'-Phosphopantothenate + L-Cysteine <=> CMP + Diphosphate + (R)-4'-Phosphopantothenoyl-L-cysteine (R04231, EC 6.3.2.5). Catalysed by phosphopantothenoylcysteine decarboxylase / phosphopantothenate---cysteine ligase: BB562_09355.
3) (R)-4'-Phosphopantothenoyl-L-cysteine => Pantetheine 4'-phosphate. (R)-4'-Phosphopantothenoyl-L-cysteine <=> Pantetheine 4'-phosphate + CO2 (R03269, EC 4.1.1.36). Catalysed by phosphopantothenoylcysteine decarboxylase / phosphopantothenate---cysteine ligase: BB562_09355.
4) Pantetheine 4'-phosphate => Dephospho-CoA. ATP + Pantetheine 4'-phosphate <=> Diphosphate + Dephospho-CoA (R03035, EC 2.7.7.3). Catalysed by pantetheine-phosphate adenylyltransferase: BB562_06865.
5) Dephospho-CoA => CoA. ATP + Dephospho-CoA <=> ADP + CoA (R00130, EC 2.7.1.24). Catalysed by dephospho-CoA kinase: BB562_09830.

## Adenine ribonucleotide biosynthesis, IMP => ADP,ATP (module M00049, complete in this genome)
1) IMP => N6-(1,2-Dicarboxyethyl)-AMP. GTP + IMP + L-Aspartate <=> GDP + Orthophosphate + N6-(1,2-Dicarboxyethyl)-AMP (R01135, EC 6.3.4.4). Catalysed by adenylosuccinate synthase: BB562_14925.
2) N6-(1,2-Dicarboxyethyl)-AMP => AMP. N6-(1,2-Dicarboxyethyl)-AMP <=> Fumarate + AMP (R01083, EC 4.3.2.2). Catalysed by adenylosuccinate lyase: BB562_14920.
3) AMP => ADP. ATP + AMP <=> 2 ADP (R00127, EC 2.7.4.3). Catalysed by adenylate kinase: BB562_12000.
4) ADP => ATP. ATP + NDP <=> ADP + Nucleoside triphosphate (R00331, EC 2.7.4.6). Catalysed by nucleoside-diphosphate kinase: BB562_01100.

## C1-unit interconversion, prokaryotes (module M00140, complete in this genome)
1) Tetrahydrofolate => 5,10-Methylenetetrahydrofolate. 5,10-Methylenetetrahydrofolate + Glycine + H2O <=> Tetrahydrofolate + L-Serine (R00945, EC 2.1.2.1). Catalysed by glycine hydroxymethyltransferase: glyA (BB562_05665).
2) 5,10-Methylenetetrahydrofolate <=> 5,10-Methenyltetrahydrofolate. 5,10-Methylenetetrahydrofolate + NADP+ <=> 5,10-Methenyltetrahydrofolate + NADPH (R01220, EC 1.5.1.5). Catalysed by methylenetetrahydrofolate dehydrogenase (NADP+) / methenyltetrahydrofolate cyclohydrolase: BB562_09425.
3) 5,10-Methenyltetrahydrofolate <=> 10-Formyltetrahydrofolate. 5,10-Methenyltetrahydrofolate + H2O <=> 10-Formyltetrahydrofolate + H+ (R01655, EC 3.5.4.9). Catalysed by methylenetetrahydrofolate dehydrogenase (NADP+) / methenyltetrahydrofolate cyclohydrolase: BB562_09425.
4) 10-Formyltetrahydrofolate => Tetrahydrofolate. Tetrahydrofolate + Formate + ATP <=> ADP + Orthophosphate + 10-Formyltetrahydrofolate (R00943, EC 6.3.4.3). Catalysed by formate--tetrahydrofolate ligase: BB562_08575.

## Pimeloyl-ACP biosynthesis, BioC-BioH pathway, malonyl-ACP => pimeloyl-ACP (module M00572, partly present)
1) Malonyl-[acyl-carrier protein] => Malonyl-[acp] methyl ester. Reaction R09543. No gene is listed for this step.
2) Malonyl-[acp] methyl ester => 3-Ketoglutaryl-[acp] methyl ester. Malonyl-[acp] methyl ester + Malonyl-[acyl-carrier protein] <=> 3-Ketoglutaryl-[acp] methyl ester + CO2 + Acyl-carrier protein (R10115, EC 2.3.1.179). Catalysed by 3-oxoacyl-[acyl-carrier-protein] synthase II: BB562_09110.
3) 3-Ketoglutaryl-[acp] methyl ester => 3-Hydroxyglutaryl-[acp] methyl ester. 3-Ketoglutaryl-[acp] methyl ester + NADPH + H+ <=> 3-Hydroxyglutaryl-[acp] methyl ester + NADP+ (R10116, EC 1.1.1.100). Catalysed by 3-oxoacyl-[acyl-carrier protein] reductase: BB562_03975, BB562_09115.
4) 3-Hydroxyglutaryl-[acp] methyl ester => Enoylglutaryl-[acp] methyl ester. 3-Hydroxyglutaryl-[acp] methyl ester <=> Enoylglutaryl-[acp] methyl ester + H2O (R10117, EC 4.2.1.59). Catalysed by 3-hydroxyacyl-[acyl-carrier-protein] dehydratase: BB562_09100, BB562_09135.
5) Enoylglutaryl-[acp] methyl ester => Glutaryl-[acp] methyl ester. Enoylglutaryl-[acp] methyl ester + NADPH + H+ <=> Glutaryl-[acp] methyl ester + NADP+ (R10118, EC 1.3.1.10). Catalysed by enoyl-[acyl-carrier protein] reductase I: BB562_09080.
6) Glutaryl-[acp] methyl ester => 3-Ketopimeloyl-[acp] methyl ester. Glutaryl-[acp] methyl ester + Malonyl-[acyl-carrier protein] <=> 3-Ketopimeloyl-[acp] methyl ester + CO2 + Acyl-carrier protein (R10119, EC 2.3.1.179). Catalysed by 3-oxoacyl-[acyl-carrier-protein] synthase II: BB562_09110.
7) 3-Ketopimeloyl-[acp] methyl ester => 3-Hydroxypimeloyl-[acp] methyl ester. 3-Ketopimeloyl-[acp] methyl ester + NADPH + H+ <=> 3-Hydroxypimeloyl-[acp] methyl ester + NADP+ (R10120, EC 1.1.1.100). Catalysed by 3-oxoacyl-[acyl-carrier protein] reductase: BB562_03975, BB562_09115.
8) 3-Hydroxypimeloyl-[acp] methyl ester => Enoylpimeloyl-[acp] methyl ester. 3-Hydroxypimeloyl-[acp] methyl ester <=> Enoylpimeloyl-[acp] methyl ester + H2O (R10121, EC 4.2.1.59). Catalysed by 3-hydroxyacyl-[acyl-carrier-protein] dehydratase: BB562_09100, BB562_09135.
9) Enoylpimeloyl-[acp] methyl ester => Pimeloyl-[acyl-carrier protein] methyl ester. Enoylpimeloyl-[acp] methyl ester + NADPH + H+ <=> Pimeloyl-[acyl-carrier protein] methyl ester + NADP+ (R10122, EC 1.3.1.10). Catalysed by enoyl-[acyl-carrier protein] reductase I: BB562_09080.
10) Pimeloyl-[acyl-carrier protein] methyl ester => Pimeloyl-[acyl-carrier protein]. Reaction R09725. No gene is listed for this step.

## Tetrahydrofolate biosynthesis, mediated by ribA and trpF, GTP => THF (module M00840, partly present)
1) GTP => 2,5-Diamino-6-(5-phospho-D-ribosylamino)pyrimidin-4(3H)-one. Reaction R00425 (BB562_10225), as in step 1 of module M00125.
2) 2,5-Diamino-6-(5-phospho-D-ribosylamino)pyrimidin-4(3H)-one => Dihydroneopterin phosphate. Reaction R11072. No gene is listed for this step.
3) Dihydroneopterin phosphate => 7,8-Dihydroneopterin. Reaction R04621. No gene is listed for this step.
4) 7,8-Dihydroneopterin => 6-(Hydroxymethyl)-7,8-dihydropterin. 7,8-Dihydroneopterin <=> Glycolaldehyde + 6-(Hydroxymethyl)-7,8-dihydropterin (R03504, EC 4.1.2.25). Catalysed by 7,8-dihydroneopterin aldolase/epimerase/oxygenase: BB562_15065.
5) 6-(Hydroxymethyl)-7,8-dihydropterin => 6-Hydroxymethyl-7,8-dihydropterin diphosphate. ATP + 6-(Hydroxymethyl)-7,8-dihydropterin <=> AMP + 6-Hydroxymethyl-7,8-dihydropterin diphosphate (R03503, EC 2.7.6.3). Catalysed by 2-amino-4-hydroxy-6-hydroxymethyldihydropteridine diphosphokinase: BB562_15060.
6) From the product of step 4: 6-(Hydroxymethyl)-7,8-dihydropterin => Dihydropteroate. 6-(Hydroxymethyl)-7,8-dihydropterin + 4-Aminobenzoate <=> Dihydropteroate + H2O (R03066, EC 2.5.1.15). Catalysed by dihydropteroate synthase: BB562_15040.
7) From the product of step 5: 6-Hydroxymethyl-7,8-dihydropterin diphosphate => Dihydropteroate. 6-Hydroxymethyl-7,8-dihydropterin diphosphate + 4-Aminobenzoate <=> Diphosphate + Dihydropteroate (R03067, EC 2.5.1.15). Catalysed by dihydropteroate synthase: BB562_15040.
8) Dihydropteroate => Dihydrofolate. ATP + Dihydropteroate + L-Glutamate <=> ADP + Orthophosphate + Dihydrofolate (R02237, EC 6.3.2.12, 6.3.2.17). Catalysed by dihydrofolate synthase / folylpolyglutamate synthase: BB562_05925, BB562_15050.
9) Dihydrofolate <=> Tetrahydrofolate. Tetrahydrofolate + NAD+ <=> Dihydrofolate + NADH + H+ (R00936, EC 1.5.1.3). Catalysed by dihydrofolate reductase: BB562_08200. Alternatively: Tetrahydrofolate + NADP+ <=> Dihydrofolate + NADPH + H+ (R00939, EC 1.5.1.3). Catalysed by dihydrofolate reductase: BB562_08200.

## Molybdenum cofactor biosynthesis, GTP => molybdenum cofactor (module M00880, partly present)
1) GTP => (8S)-3',8-Cyclo-7,8-dihydroguanosine 5'-triphosphate. GTP + S-Adenosyl-L-methionine + Reduced acceptor <=> (8S)-3',8-Cyclo-7,8-dihydroguanosine 5'-triphosphate + 5'-Deoxyadenosine + L-Methionine + Acceptor (R09394, EC 4.1.99.22). Catalysed by GTP 3',8-cyclase: BB562_09960.
2) (8S)-3',8-Cyclo-7,8-dihydroguanosine 5'-triphosphate => Precursor Z. Reaction R11372. No gene is listed for this step.
3) Precursor Z => Molybdopterin. Precursor Z + 2 Thiocarboxy-[sulfur-carrier protein] <=> Molybdopterin + 2 Sulfur-carrier protein (R09395, EC 2.8.1.12). Catalysed by molybdopterin synthase catalytic subunit: BB562_09970.
4) Molybdopterin => Adenylated molybdopterin. ATP + Molybdopterin <=> Diphosphate + Adenylated molybdopterin (R09726, EC 2.7.7.75). Catalysed by molybdopterin adenylyltransferase: BB562_09885.
5) Adenylated molybdopterin => Molybdoenzyme molybdenum cofactor. Adenylated molybdopterin + Molybdate <=> Molybdoenzyme molybdenum cofactor + AMP + H2O (R09735, EC 2.10.1.1). Catalysed by molybdopterin molybdotransferase: BB562_09890.

## Further reactions
L-Glutamate => L-Glutamyl-tRNA(Glu). tRNA(Glu) + L-Glutamate + ATP <=> L-Glutamyl-tRNA(Glu) + Diphosphate + AMP (R05578, EC 6.1.1.24). Catalysed by nondiscriminating glutamyl-tRNA synthetase: BB562_13710.
Protoporphyrin => Heme. Protoporphyrin + Fe2+ <=> Heme + 2 H+ (R00310, EC 4.98.1.1). Catalysed by protoporphyrin/coproporphyrin ferrochelatase: BB562_10925.
Adenylyl-[sulfur-carrier protein] => Thiocarboxy-[sulfur-carrier protein]. [Enzyme]-S-sulfanylcysteine + Adenylyl-[sulfur-carrier protein] + Reduced acceptor <=> AMP + Thiocarboxy-[sulfur-carrier protein] + [Enzyme]-cysteine + Acceptor (R07461, EC 2.8.1.4). Catalysed by tRNA uracil 4-sulfurtransferase: BB562_05905.
4-Amino-2-methyl-5-(phosphooxymethyl)pyrimidine => 4-Amino-5-hydroxymethyl-2-methylpyrimidine diphosphate. ATP + 4-Amino-2-methyl-5-(phosphooxymethyl)pyrimidine <=> ADP + 4-Amino-5-hydroxymethyl-2-methylpyrimidine diphosphate (R04509, EC 2.7.4.7). Catalysed by hydroxymethylpyrimidine/phosphomethylpyrimidine kinase: BB562_00475.
4-Amino-5-hydroxymethyl-2-methylpyrimidine diphosphate + 2-(2-Carboxy-4-methylthiazol-5-yl)ethyl phosphate => Thiamin monophosphate. 4-Amino-5-hydroxymethyl-2-methylpyrimidine diphosphate + 2-(2-Carboxy-4-methylthiazol-5-yl)ethyl phosphate <=> Thiamin monophosphate + Diphosphate + CO2 (R10712, EC 2.5.1.3). Catalysed by thiamine-phosphate pyrophosphorylase: BB562_00480.
1,4-Dihydroxy-2-naphthoate + all-trans-Polyprenyl diphosphate => Demethylmenaquinol. all-trans-Polyprenyl diphosphate + 1,4-Dihydroxy-2-naphthoate <=> Demethylmenaquinol + Diphosphate + CO2 (R10757, EC 2.5.1.74). Catalysed by 1,4-dihydroxy-2-naphthoate polyprenyltransferase: BB562_08915, BB562_11685.
Demethylmenaquinol => Menaquinol. Demethylmenaquinol + S-Adenosyl-L-methionine <=> Menaquinol + S-Adenosyl-L-homocysteine (R09736, EC 2.1.1.163). Catalysed by demethylmenaquinone methyltransferase / 2-methoxy-6-polyprenyl-1,4-benzoquinol methylase: BB562_15570.
2-Methoxy-6-all-trans-polyprenyl-1,4-benzoquinol => 5-Methoxy-2-methyl-3-(all-trans-polyprenyl)benzene-1,4-diol. S-Adenosyl-L-methionine + 2-Methoxy-6-all-trans-polyprenyl-1,4-benzoquinol <=> S-Adenosyl-L-homocysteine + 5-Methoxy-2-methyl-3-(all-trans-polyprenyl)benzene-1,4-diol (R09737, EC 2.1.1.201). Catalysed by demethylmenaquinone methyltransferase / 2-methoxy-6-polyprenyl-1,4-benzoquinol methylase: BB562_15570.
Coproporphyrin III => Fe-coproporphyrin III. Fe-coproporphyrin III + 2 H+ <=> Coproporphyrin III + Fe2+ (R11329, EC 4.99.1.9). Catalysed by protoporphyrin/coproporphyrin ferrochelatase: BB562_10925.
Nicotinate D-ribonucleotide => Deamino-NAD+. ATP + Nicotinate D-ribonucleotide <=> Diphosphate + Deamino-NAD+ (R03005, EC 2.7.7.18). Catalysed by nicotinate-nucleotide adenylyltransferase: nadD (BB562_09715).
Deamino-NAD+ => NAD+. ATP + Deamino-NAD+ + Ammonia <=> AMP + Diphosphate + NAD+ (R00189, EC 6.3.1.5). Catalysed by NAD+ synthase: BB562_14170.
D-Fructose 6-phosphate => D-Mannose 6-phosphate. D-Mannose 6-phosphate <=> D-Fructose 6-phosphate (R00772, EC 5.3.1.8). Catalysed by mannose-6-phosphate isomerase: BB562_05620.
D-Glucose 1-phosphate => UDP-glucose. UTP + D-Glucose 1-phosphate <=> Diphosphate + UDP-glucose (R00289, EC 2.7.7.9). Catalysed by UTP--glucose-1-phosphate uridylyltransferase: BB562_13315.
2-Oxo-3-hydroxy-4-phosphobutanoate <=> O-Phospho-4-hydroxy-L-threonine. O-Phospho-4-hydroxy-L-threonine + 2-Oxoglutarate <=> 2-Oxo-3-hydroxy-4-phosphobutanoate + L-Glutamate (R05085, EC 2.6.1.52). Catalysed by phosphoserine aminotransferase: BB562_00870.
2-Dehydropantoate => (R)-Pantoate. (R)-Pantoate + NADP+ <=> 2-Dehydropantoate + NADPH + H+ (R02472, EC 1.1.1.169). Catalysed by 2-dehydropantoate 2-reductase: BB562_01575, BB562_03825, BB562_05065.
Thiamine => Thiamin diphosphate. ATP + Thiamine <=> AMP + Thiamin diphosphate (R00619, EC 2.7.6.2). Catalysed by thiamine pyrophosphokinase: BB562_09315.
L-Glutamine => Carbamoyl phosphate. 2 ATP + L-Glutamine + HCO3- + H2O <=> 2 ADP + Orthophosphate + L-Glutamate + Carbamoyl phosphate (R00575, EC 6.3.5.5). Catalysed by carbamoyl-phosphate synthase large subunit: BB562_04245, BB562_08550, BB562_14400; carbamoyl-phosphate synthase small subunit: BB562_04240, BB562_08555, BB562_14395.
Carbamoyl phosphate => N-Carbamoyl-L-aspartate. Carbamoyl phosphate + L-Aspartate <=> Orthophosphate + N-Carbamoyl-L-aspartate (R01397, EC 2.1.3.2). Catalysed by aspartate carbamoyltransferase catalytic subunit: BB562_04230.
N-Carbamoyl-L-aspartate => (S)-Dihydroorotate. (S)-Dihydroorotate + H2O <=> N-Carbamoyl-L-aspartate (R01993, EC 3.5.2.3). Catalysed by dihydroorotase: BB562_04235.
Orotate + 5-Phospho-alpha-D-ribose 1-diphosphate => Orotidine 5'-phosphate. Orotidine 5'-phosphate + Diphosphate <=> Orotate + 5-Phospho-alpha-D-ribose 1-diphosphate (R01870, EC 2.4.2.10). Catalysed by orotate phosphoribosyltransferase: BB562_04260.
Orotidine 5'-phosphate => UMP. Orotidine 5'-phosphate <=> UMP + CO2 (R00965, EC 4.1.1.23). Catalysed by orotidine-5'-phosphate decarboxylase: BB562_04255.
L-Valine <=> 3-Methyl-2-oxobutanoic acid. L-Valine + 2-Oxoglutarate <=> 3-Methyl-2-oxobutanoic acid + L-Glutamate (R01214, EC 2.6.1.42). Catalysed by branched-chain amino acid aminotransferase: BB562_05605.
Dihydrolipoylprotein => Enzyme N6-(dihydrolipoyl)lysine. Dihydrolipoylprotein + Lipoyl-carrier protein E2 <=> Glycine cleavage system H + Enzyme N6-(dihydrolipoyl)lysine (R12432, EC 2.3.1.204). Catalysed by lipoyl-[GcvH]:protein N-lipoyltransferase: BB562_14590.
L-Glutamate => gamma-L-Glutamyl-L-cysteine. ATP + L-Glutamate + L-Cysteine <=> ADP + Orthophosphate + gamma-L-Glutamyl-L-cysteine (R00894, EC 6.3.2.2). Catalysed by glutamate---cysteine ligase: BB562_05910.
Phylloquinone => Phylloquinol. Phylloquinone + NADH + H+ <=> Phylloquinol + NAD+ (R03816, EC 1.6.5.2). Catalysed by NAD(P)H dehydrogenase (quinone): BB562_02375, BB562_14805.
GTP => 7,8-Dihydroneopterin 3'-triphosphate. GTP + H2O <=> 7,8-Dihydroneopterin 3'-triphosphate + Formate (R00424, EC 3.5.4.16). Catalysed by GTP cyclohydrolase IA: BB562_15055.
7,8-Dihydroneopterin 3'-triphosphate => 6-Pyruvoyltetrahydropterin. 7,8-Dihydroneopterin 3'-triphosphate <=> 6-Pyruvoyltetrahydropterin + Triphosphate (R04286, EC 4.2.3.12). Catalysed by 6-pyruvoyltetrahydropterin/6-carboxytetrahydropterin synthase: BB562_00230.
4-Methyl-5-(2-phosphooxyethyl)thiazole + 4-Amino-5-hydroxymethyl-2-methylpyrimidine diphosphate => Thiamin monophosphate. 4-Amino-5-hydroxymethyl-2-methylpyrimidine diphosphate + 4-Methyl-5-(2-phosphooxyethyl)thiazole <=> Diphosphate + Thiamin monophosphate (R03223, EC 2.5.1.3). Catalysed by thiamine-phosphate pyrophosphorylase: BB562_00480.
Menaquinone => Menaquinol. Menaquinone + H+ + NADH <=> Menaquinol + NAD+ (R02964, EC 1.6.5.2). Catalysed by NAD(P)H dehydrogenase (quinone): BB562_02375, BB562_14805.
NAD+ => NADP+. ATP + NAD+ <=> ADP + NADP+ (R00104, EC 2.7.1.23). Catalysed by NAD+ kinase: BB562_06495.
Dihydrofolate <=> Folate. Dihydrofolate + NAD+ <=> Folate + NADH + H+ (R02235, EC 1.5.1.3). Catalysed by dihydrofolate reductase: BB562_08200.
Folate => Tetrahydrofolate. Tetrahydrofolate + 2 NAD+ <=> Folate + 2 NADH + 2 H+ (R00937, EC 1.5.1.3). Catalysed by dihydrofolate reductase: BB562_08200.
Tetrahydrofolate <=> THF-L-glutamate. ATP + Tetrahydrofolate + L-Glutamate <=> ADP + Orthophosphate + THF-L-glutamate (R00942, EC 6.3.2.17). Catalysed by dihydrofolate synthase / folylpolyglutamate synthase: BB562_05925, BB562_15050.
Folate => Tetrahydrofolate. Tetrahydrofolate + 2 NADP+ <=> Folate + 2 NADPH + 2 H+ (R00940, EC 1.5.1.3). Catalysed by dihydrofolate reductase: BB562_08200.
Dihydrofolate <=> Folate. Dihydrofolate + NADP+ <=> Folate + NADPH + H+ (R02236, EC 1.5.1.3). Catalysed by dihydrofolate reductase: BB562_08200.
4-Amino-5-hydroxymethyl-2-methylpyrimidine => 4-Amino-2-methyl-5-(phosphooxymethyl)pyrimidine. ATP + 4-Amino-5-hydroxymethyl-2-methylpyrimidine <=> ADP + 4-Amino-2-methyl-5-(phosphooxymethyl)pyrimidine (R03471, EC 2.7.1.49). Catalysed by hydroxymethylpyrimidine/phosphomethylpyrimidine kinase: BB562_00475.
5-(2-Hydroxyethyl)-4-methylthiazole => 4-Methyl-5-(2-phosphooxyethyl)thiazole. ATP + 5-(2-Hydroxyethyl)-4-methylthiazole <=> ADP + 4-Methyl-5-(2-phosphooxyethyl)thiazole (R04448, EC 2.7.1.50). Catalysed by hydroxyethylthiazole kinase: BB562_00470.
Enzyme N6-(dihydrolipoyl)lysine <=> Enzyme N6-(lipoyl)lysine. Enzyme N6-(dihydrolipoyl)lysine + NAD+ <=> Enzyme N6-(lipoyl)lysine + NADH + H+ (R07618, EC 1.8.1.4). Catalysed by dihydrolipoyl dehydrogenase: BB562_06795.
Pyridoxal <=> Pyridoxal phosphate. ATP + Pyridoxal <=> ADP + Pyridoxal phosphate (R00174, EC 2.7.1.35). Catalysed by pyridoxine kinase: BB562_12785.
L-Methionine => S-Adenosyl-L-methionine. Orthophosphate + Diphosphate + S-Adenosyl-L-methionine <=> ATP + L-Methionine + H2O (R00177, EC 2.5.1.6). Catalysed by S-adenosylmethionine synthetase: BB562_10900.
Nicotinate => Nicotinate D-ribonucleotide. Nicotinate D-ribonucleotide + Diphosphate + ADP + Orthophosphate <=> Nicotinate + 5-Phospho-alpha-D-ribose 1-diphosphate + ATP + H2O + H+ (R01724, EC 6.3.4.21). Catalysed by nicotinate phosphoribosyltransferase: BB562_03925, BB562_14175.
Pyridoxine <=> Pyridoxine phosphate. ATP + Pyridoxine <=> ADP + Pyridoxine phosphate (R01909, EC 2.7.1.35). Catalysed by pyridoxine kinase: BB562_12785.
L-Cysteine => [Enzyme]-S-sulfanylcysteine. [Enzyme]-cysteine + L-Cysteine <=> [Enzyme]-S-sulfanylcysteine + L-Alanine (R07460, EC 2.8.1.7). Catalysed by cysteine desulfurase: BB562_05900, BB562_06685.
Octanoic acid => [Lipoyl-carrier protein E2]-N6-octanoyl-L-lysine. ATP + Octanoic acid + Lipoyl-carrier protein E2 <=> [Lipoyl-carrier protein E2]-N6-octanoyl-L-lysine + AMP + Diphosphate (R12429, EC 6.3.1.20). Catalysed by lipoate---protein ligase: BB562_04110, BB562_04485.
7,8-Dihydrobiopterin => Tetrahydrobiopterin. Tetrahydrobiopterin + NADP+ <=> 7,8-Dihydrobiopterin + NADPH + H+ (R11765, EC 1.5.1.3). Catalysed by dihydrofolate reductase: BB562_08200.
THF-polyglutamate <=> THF-polyglutamate. ATP + THF-polyglutamate(n) + L-Glutamate <=> ADP + Orthophosphate + THF-polyglutamate(n+1) (R04241, EC 6.3.2.17). Catalysed by dihydrofolate synthase / folylpolyglutamate synthase: BB562_05925, BB562_15050.

## Modules complete in this genome
Riboflavin biosynthesis, plants and bacteria, GTP => riboflavin/FMN/FAD (M00125)
Adenine ribonucleotide biosynthesis, IMP => ADP,ATP (M00049)
Pyrimidine ribonucleotide biosynthesis, UMP => UDP/UTP,CDP/CTP (M00052)
C1-unit interconversion, prokaryotes (M00140)
Coenzyme A biosynthesis, pantothenate => CoA (M00120)
